One subsystem of HT29 (SysBioChalmers/EnzymeConstrained_humanModels), a genome-scale metabolic model of Homo sapiens: 65 reactions and 45 genes.

1. HMR_4214, EC 1.13.11.11, 1.13.11.52
   O2 + tryptophan → L-formylkynurenine  (cytosol)
   Genes: IDO1
   Evidence: PMID 10564724, 446865, 7514170

2. HMR_4216, EC 3.5.1.49, 3.5.1.9
   H2O + L-formylkynurenine → formate + H+ + kynurenine  (cytosol)
   Genes: AFMID

3. HMR_4222, EC 2.6.1.7
   4-hydroxy-2-quinolinecarboxylic acid + glutamate + H2O ⇌ AKG + kynurenine  (cytosol)
   Genes: AADAT or KYAT3 or KYAT1
   Evidence: PMID 10756023

4. HMR_4244, EC 2.6.1.7
   3-hydroxy-L-kynurenine + AKG → 4-(2-amino-3-hydroxyphenyl)-2,4-dioxobutanoate + glutamate  (cytosol)
   Genes: AADAT or KYAT3 or KYAT1
   Evidence: PMID 1017797

5. HMR_4246, EC 2.6.1.7
   3-hydroxy-L-kynurenine + AKG ⇌ glutamate + H2O + xanthurenate  (cytosol)
   Genes: AADAT or KYAT3 or KYAT1
   Evidence: PMID 10559215, 8908429

6. HMR_6725, EC 2.6.1.1, 2.6.1.5, 2.6.1.57
   AKG + phenylalanine ⇌ glutamate + phenylpyruvate  (cytosol)
   Genes: GOT1 or GOT2

7. HMR_6768, EC 2.6.1.1, 2.6.1.5, 2.6.1.57
   AKG + tyrosine → 4-hydroxyphenylpyruvate + glutamate  (cytosol)
   Genes: GOT1 or GOT2
   Evidence: PMID 15865, 3207426, 4396841, 7719646, 7999802

8. HMR_4224, EC 3.7.1.3
   H2O + kynurenine → alanine + anthranilate + H+  (cytosol)
   Genes: KYNU
   Evidence: PMID 12850267, 2243296, 2732805, 377059, 501446, 6027578, 6466295

9. HMR_4218, EC 3.7.1.3
   H2O + L-formylkynurenine → alanine + formylanthranilate + H+  (cytosol)
   Genes: KYNU
   Evidence: PMID 11354681, 162555, 17334708, 1772066

10. HMR_4219, EC 3.5.1.9
   formylanthranilate + H2O → anthranilate + formate + H+  (cytosol)
   Genes: AFMID
   Evidence: PMID 4140137, 4190298

11. HMR_4225, EC 3.7.1.3
   3-hydroxy-L-kynurenine + H2O → 3-hydroxyanthranilate + alanine  (cytosol)
   Genes: KYNU

12. HMR_4242, EC 1.3.8.6
   glutaryl-CoA + H+ + ubiquinone → CO2 + crotonyl-CoA + ubiquinol  (mitochondria)
   Genes: GCDH
   Evidence: PMID 3081514

13. HMR_4243, EC 1.3.8.6
   FAD + glutaryl-CoA + H+ → CO2 + crotonyl-CoA + FADH2  (mitochondria)
   Genes: GCDH

14. HMR_6707, EC 4.1.1.28
   H+ + tryptophan → CO2 + tryptamine  (cytosol)
   Genes: DDC

15. HMR_6713, EC 1.4.3.4, 1.4.3.22
   H2O + O2 + tryptamine → H+ + H2O2 + indole-3-acetaldehyde + NH3  (cytosol)
   Genes: AOC1 or MAOB or MAOA

16. HMR_6714, EC 1.2.1.3
   H2O + indole-3-acetaldehyde + NAD+ → 2 H+ + indoleacetate + NADH  (cytosol)
   Genes: ALDH3A2 or ALDH2 or ALDH1B1 or ALDH9A1 or ALDH7A1

17. HMR_6716, EC 1.13.11.52
   5-hydroxy-L-tryptophan + O2 → 5-hydroxy-N-formylkynurenine  (cytosol)
   Genes: IDO1

18. HMR_6717, EC 3.5.1.9
   5-hydroxy-N-formylkynurenine + H2O → 5-hydroxykynurenine + formate + H+  (cytosol)
   Genes: AFMID

19. HMR_6718, EC 4.1.1.28
   5-hydroxykynurenine + H+ → 5-hydroxykynurenamine + CO2  (cytosol)
   Genes: DDC

20. HMR_6719, EC 1.4.3.4
   5-hydroxykynurenamine + O2 → 4,6-dihydroxyquinoline + H+ + H2O2 + NH3  (cytosol)
   Genes: MAOB or MAOA

21. HMR_6734
   H2O + salsolinol ⇌ acetaldehyde + dopamine  (cytosol)
   Evidence: PMID 8891913, 10556560

22. HMR_6738
   H2O + salsolinol-1-carboxylate ⇌ dopamine + pyruvate  (cytosol)
   Evidence: PMID 10556560, 8891914

23. HMR_6758, EC 1.4.3.4, 1.4.3.6, 1.4.3.21, 1.4.3.22
   dopamine + H2O + O2 → 3,4-dihydroxyphenylacetaldehyde + H+ + H2O2 + NH3  (cytosol)
   Genes: AOC1 or MAOB or MAOA

24. HMR_6760, EC 1.2.1.5
   3,4-dihydroxyphenylacetaldehyde + H2O + NAD+ → 3,4-dihydroxyphenylacetate + 2 H+ + NADH  (cytosol)
   Genes: ALDH3B1 or ALDH3A1 or ALDH1A3

25. HMR_6762, EC 2.1.1.6
   3,4-dihydroxyphenylacetate + SAM → H+ + homovanillate + SAH  (cytosol)
   Genes: COMT or LRRC51

26. HMR_6761, EC 1.2.1.5
   3,4-dihydroxyphenylacetaldehyde + H2O + NADP+ → 3,4-dihydroxyphenylacetate + 2 H+ + NADPH  (cytosol)
   Genes: ALDH3B1 or ALDH3A1 or ALDH1A3

27. HMR_6763, EC 2.1.1.6
   dopamine + SAM → 3-methoxytyramine + H+ + SAH  (cytosol)
   Genes: COMT or LRRC51

28. HMR_6764, EC 1.4.3.4
   3-methoxytyramine + H2O + O2 → 3-methoxy-4-hydroxyphenylacetaldehyde + H+ + H2O2 + NH3  (cytosol)
   Genes: MAOB or MAOA

29. HMR_6766, EC 1.2.1.5
   3-methoxy-4-hydroxyphenylacetaldehyde + H2O + NAD+ → 2 H+ + homovanillate + NADH  (cytosol)
   Genes: ALDH3B1 or ALDH3A1 or ALDH1A3
   Evidence: PMID 17379813, 18621017

30. HMR_6767, EC 1.2.1.5
   3-methoxy-4-hydroxyphenylacetaldehyde + H2O + NADP+ → 2 H+ + homovanillate + NADPH  (cytosol)
   Genes: ALDH3B1 or ALDH3A1 or ALDH1A3
   Evidence: PMID 1898068

31. HMR_6808, EC 1.11.1.7
   dopamine + H2O2 → dopamine-O-quinone + 2 H2O  (cytosol)
   Genes: PRDX6
   Evidence: PMID 9164836

32. HMR_6811, EC 2.5.1.18
   5-S-glutathionyl-dopamine ⇌ dopamine-O-quinone + GSH  (cytosol)
   Genes: MGST1 or GSTO2 or GSTP1 or MGST2 or GSTZ1 or MGST3 or GSTO1 or GSTA4 or GSTK1
   Evidence: PMID 9164836, 10903891

33. HMR_6813, EC 1.11.1.7, 1.11.1.8, 1.11.2.2
   dopamine-O-quinone + H2O2 → dopaminochrome + H+ + 2 H2O  (cytosol)
   Genes: TPO or PRDX6

34. HMR_6817, EC 1.6.5.5
   dopaminochrome + H+ + NADPH ⇌ leukoaminochrome + NADP+  (cytosol)
   Genes: CRYZ
   Evidence: PMID 9164836

35. HMR_6883, EC 2.5.1.18
   5-S-glutathionyl-L-dopa ⇌ GSH + L-dopaquinone  (cytosol)
   Genes: MGST1 or GSTO2 or GSTP1 or MGST2 or GSTZ1 or MGST3 or GSTO1 or GSTA4 or GSTK1
   Evidence: PMID 10903891

36. HMR 6876
   2-carboxy-2,3-dihydro-5,6-dihydroxyindole + L-dopaquinone ⇌ L-dopa + L-dopachrome  (cytosol)
   Evidence: PMID 11744399

37. HMR_6730, EC 2.1.1.6
   L-dopa + SAM → 3-O-methyldopa + H+ + SAH  (cytosol)
   Genes: COMT or LRRC51
   Evidence: PMID 12075857

38. HMR_6731, EC 4.1.1.28
   H+ + L-dopa → CO2 + dopamine  (cytosol)
   Genes: DDC

39. HMR_6736, EC 2.1.1.6
   salsolinol + SAM → H+ + N-methylsalsolinol + SAH  (cytosol)
   Genes: COMT or LRRC51
   Evidence: PMID 10556560, 8891913

40. HMR_6740, EC 4.1.1.28
   salsolinol-1-carboxylate → 1,2-dehydrosalsolinol + CO2 + 2 H+  (cytosol)
   Genes: DDC
   Evidence: PMID 10556560, 8891913

41. HMR_6743, EC 2.1.1.28
   noradrenaline + SAM → adrenaline + H+ + SAH  (cytosol)
   Genes: PNMT

42. HMR_6745, EC 1.4.3.4
   adrenaline + H2O + O2 → 3,4-dihydroxymandelaldehyde + H2O2 + methylamine  (cytosol)
   Genes: MAOB or MAOA

43. HMR_6753, EC 1.2.1.5
   3,4-dihydroxymandelaldehyde + H2O + NAD+ → 3,4-dihydroxymandelate + 2 H+ + NADH  (cytosol)
   Genes: ALDH3B1 or ALDH3A1 or ALDH1A3
   Evidence: PMID 10424772, 11958479, 3466164

44. Catechol O-Methyltransferase, EC 2.1.1.6
   3,4-dihydroxymandelate + SAM ⇌ H+ + SAH + vanillylmandelate  (cytosol)
   Genes: COMT or LRRC51

45. HMR_6754, EC 1.2.1.5
   3,4-dihydroxymandelaldehyde + H2O + NADP+ → 3,4-dihydroxymandelate + 2 H+ + NADPH  (cytosol)
   Genes: ALDH3B1 or ALDH3A1 or ALDH1A3
   Evidence: PMID 11790142, 12604221

46. HMR_6756, EC 1.1.1.1
   3,4-dihydroxymandelaldehyde + H+ + NADH ⇌ 3,4-dihydroxyphenylethyleneglycol + NAD+  (cytosol)
   Genes: ADH5

47. HMR_6746, EC 2.1.1.6
   adrenaline + SAM → H+ + L-metanephrine + SAH  (cytosol)
   Genes: COMT or LRRC51

48. L-Metanephrine:Oxygen Oxidoreductase (Deaminating) (Flavin-Containing), EC 1.4.3.4
   H2O + L-metanephrine + O2 → 3-methoxy-4-hydroxyphenylglycolaldehyde + H2O2 + methylamine  (cytosol)
   Genes: MAOB or MAOA

49. HMR_6748, EC 1.2.1.5
   3-methoxy-4-hydroxyphenylglycolaldehyde + H2O + NAD+ → 2 H+ + NADH + vanillylmandelate  (cytosol)
   Genes: ALDH3B1 or ALDH3A1 or ALDH1A3
   Evidence: PMID 17379813, 18621017

50. HMR_6749, EC 1.2.1.5
   3-methoxy-4-hydroxyphenylglycolaldehyde + H2O + NADP+ → 2 H+ + NADPH + vanillylmandelate  (cytosol)
   Genes: ALDH3B1 or ALDH3A1 or ALDH1A3
   Evidence: PMID 17379813, 18621017

51. HMR_6750, EC 2.1.1.6
   noradrenaline + SAM → H+ + normetanephrine + SAH  (cytosol)
   Genes: COMT or LRRC51

52. HMR_6751, EC 1.4.3.4
   H2O + normetanephrine + O2 → 3-methoxy-4-hydroxyphenylglycolaldehyde + H+ + H2O2 + NH3  (cytosol)
   Genes: MAOB or MAOA

53. HMR_6752, EC 1.4.3.4
   H2O + noradrenaline + O2 → 3,4-dihydroxymandelaldehyde + H+ + H2O2 + NH3  (cytosol)
   Genes: MAOB or MAOA

54. HMR_6774, EC 1.13.11.5
   homogentisate + O2 → 4-maleylacetoacetate + H+  (cytosol)
   Genes: HGD
   Evidence: PMID 7705358, 9244427

55. HMR_6776, EC 5.2.1.2
   4-maleylacetoacetate → fumarylacetoacetate  (cytosol)
   Genes: GSTZ1

56. HMR_6778, EC 3.7.1.2
   fumarylacetoacetate + H2O → acetoacetate + fumarate + H+  (cytosol)
   Genes: FAH
   Evidence: PMID 8364576

57. HMR_6787, EC 4.1.1.28
   H+ + tyrosine → CO2 + tyramine  (cytosol)
   Genes: DDC

58. HMR_6789, EC 1.4.3.4, 1.4.3.21
   H2O + O2 + tyramine → 4-hydroxyphenylacetaldehyde + H+ + H2O2 + NH3  (cytosol)
   Genes: AOC1 or MAOB or MAOA

59. HMR_6790, EC 1.2.1.5
   4-hydroxyphenylacetaldehyde + H2O + NAD+ → 4-hydroxyphenylacetate + 2 H+ + NADH  (cytosol)
   Genes: ALDH3B1 or ALDH3A1 or ALDH1A3

60. HMR_6791, EC 1.2.1.5
   4-hydroxyphenylacetaldehyde + H2O + NADP+ → 4-hydroxyphenylacetate + 2 H+ + NADPH  (cytosol)
   Genes: ALDH3B1 or ALDH3A1 or ALDH1A3

61. Steryl-Sulfatase, EC 3.1.6.2
   3,5,3-triiodothyronine-4-sulfate + H2O → H+ + reverse triiodthyronine + sulfate  (cytosol)
   Genes: STS
   Evidence: PMID 3988241, 8767510, 2765556, 7263841, 11861502

62. L-Phenylalanine:Oxygen Oxidoreductase (Decarboxylating), EC 1.11.1.7
   O2 + phenylalanine → 2-phenylacetamide + CO2 + H2O  (cytosol)
   Genes: PRDX6

63. 2-Phenylacetamide Amidohydrolase, EC 3.5.1.4
   2-phenylacetamide + H2O → H+ + NH3 + phenylacetate  (cytosol)
   Genes: FAAH2

64. HMR_6829, EC 2.8.2.-
   3,3-diiodo-L-thyronine + PAPS → 3,3-diiodo-L-thyronine-4-O-sulfate + H+ + PAP  (cytosol)
   Genes: NDST1 or HS6ST1 or HS2ST1 or NDST2
   Evidence: PMID 10199779, 9463486, 8767510, 11397879, 12039030

65. HMR_6831, EC 3.1.6.2
   3,3-diiodo-L-thyronine-4-O-sulfate + H2O → 3,3-diiodo-L-thyronine + H+ + sulfate  (cytosol)
   Genes: STS
   Evidence: PMID 8767510, 2765556, 7263841, 11861502, 3988241

Genes: IDO1, AFMID, KYNU, AADAT, KYAT3, KYAT1, GCDH, DDC, AOC1, MAOB, MAOA, ALDH3A2, ALDH2, ALDH1B1, ALDH9A1, ALDH7A1, GOT1, GOT2, COMT, LRRC51, PNMT, ALDH3B1, ALDH3A1, ALDH1A3, ADH5, HGD, GSTZ1, FAH, PRDX6, MGST1, GSTO2, GSTP1, MGST2, MGST3, GSTO1, GSTA4, GSTK1, TPO, CRYZ, NDST1, HS6ST1, HS2ST1, NDST2, STS, FAAH2

Subsystem: Phenylalanine, tyrosine and tryptophan biosynthesis